One subsystem of Pichia pastoris GEM model (Ampholyt/ppa-yli-comparison), a genome-scale metabolic model of Komagataella pastoris: 60 reactions.

reaction | equation | compartment | EC | gene rule | PMID
phospholipase B (phosphatidylcholine), yeast-specific (extracellular) | H2O + Phosphatidylcholine, yeast-specific <-> H+ + Average fatty acid + 1-Acyl-sn-glycerol-3-phosphocholine, yeast-specific | extracellular space | - | - | -
phospholipase B (1-Acyl-sn-glycerol-3-phosphocholine), yeast-specific (extracellular) | H2O + 1-Acyl-sn-glycerol-3-phosphocholine, yeast-specific <-> H+ + Average fatty acid + sn-glycero-3-Phosphocholine | extracellular space | - | - | -
phospholipase B (phosphatidylinositol), yeast-specific (extracellular) | 2 H2O + phosphatidyl-1D-myo-inositol, yeast-specific <-> 2 H+ + 2 Average fatty acid + sn-Glycero-3-phospho-1-inositol | extracellular space | - | - | -
inositol-1,3,4,5-triphosphate 6-kinase, nucleus | ATP + 1D-myo-Inositol 1,3,4,5-tetrakisphosphate <-> ADP + H+ + 1D-myo-Inositol 1,3,4,5,6-pentakisphosphate | nucleus | - | - | -
CDP-Diacylglycerol synthetase, yeast-specific, mitochondrial | H+ + CTP + Phosphatidate, yeast-specific <-> Diphosphate + CDP-diacylglycerol | mitochondria | - | - | -
phosphatidylserine synthase, yeast-specific, mitochondrial | L-Serine + CDP-diacylglycerol <-> H+ + CMP + phosphatidylserine, yeast-specific | mitochondria | - | - | -
phosphatidylserine decarboxylase, yeast-specific, mitochondrial | H+ + phosphatidylserine, yeast-specific <-> CO2 + phosphatidylethanolamine, yeast-specific | mitochondria | - | - | -
CDP-diacylglycerol--serine O-phosphatidyltransferae, yeast-specific, mitochondrial | Glycerol 3-phosphate + CDP-diacylglycerol <-> H+ + CMP + Phosphatidylglycerophosphate, yeast-specific | mitochondria | - | - | -
phosphatidylglycerol phosphate phosphatase A, yeast-specific, mitochondrial | H2O + Phosphatidylglycerophosphate, yeast-specific <-> Phosphate + Phosphatidylglycerol, yeast-specific | mitochondria | - | - | -
cardiolipin synthase, yeast-specific, mitochondrial | CDP-diacylglycerol + Phosphatidylglycerol, yeast-specific <-> H+ + CMP + Cardiolipin, yeast-specific | mitochondria | - | - | -
monolysocardiolipin acyltransferase | Average acyl-CoA + Monolysocardiolipin <-> CoA + Cardiolipin, yeast-specific | mitochondria | - | - | -
cardiolipin acylhydrolase | H2O + Cardiolipin, yeast-specific <-> H+ + Monolysocardiolipin + Average fatty acid | mitochondria | - | - | -
alkaline phosphatase | H2O + Dihydroxyacetone phosphate <-> Phosphate + Dihydroxyacetone | cytosol | 3.1.3, 3.1.3.1, 3.1.3.2 | - | -
alkaline phosphatase | H2O + Dihydroxyacetone phosphate <-> Phosphate + Dihydroxyacetone | vacuole | - | - | -
phosphatidylserine decarboxylase, yeast-specific, vacuolar | H+ + phosphatidylserine, yeast-specific <-> CO2 + phosphatidylethanolamine, yeast-specific | vacuole | - | - | -
diacylglycerol pyrophosphate phosphatase, yeast-specific | H2O + Phosphatidate, yeast-specific <-> Phosphate + 1,2-Diacylglycerol, yeast-specific | endoplasmic Reticulum | - | - | -
glycerol 3-phosphate acyltransferase (glycerone phosphate), yeast-specific | Dihydroxyacetone phosphate + Average acyl-CoA <-> CoA + 1-Acyl-glycerone 3-phosphate, yeast-specific | cytosol | - | - | -
acyldihydroxyacetonephosphate reductase, yeast-specific | H+ + NADPH + 1-Acyl-glycerone 3-phosphate, yeast-specific <-> NADP + 1-Acyl-sn-glycerol 3-phosphate | cytosol | - | - | -
1-acyl-sn-glycero-3-phosphoglycerol O-acyltransferase | Glycerol 3-phosphate + 1-Acyl-sn-glycerol 3-phosphate <-> Phosphate + 1-Acyl-sn-glycero-3-phosphoglycerol | cytosol | - | - | -
acyl-CoA:1-acyl-sn-glycero-3-phosphoglycerol O-acyltransferase | Average acyl-CoA + 1-Acyl-sn-glycero-3-phosphoglycerol <-> CoA + Phosphatidylglycerol, yeast-specific | cytosol | - | - | -
Phosphatidylglycerol cholinephosphohydrolase | H2O + Phosphatidylglycerol, yeast-specific <-> H+ + Glycerol 3-phosphate + 1,2-Diacylglycerol, yeast-specific | cytosol | - | - | -
Diacylglycerol acyl-hydrolase | H2O + 1,2-Diacylglycerol, yeast-specific <-> H+ + Average fatty acid + Monoacylglycerol | cytosol | - | - | -
Monoacylglycerol hydrolase | H2O + Monoacylglycerol <-> H+ + Glycerol + Average fatty acid | cytosol | - | - | -
lysophospholipase | H2O + 1-Acyl-sn-glycerol-3-phosphocholine, yeast-specific <-> H+ + sn-glycero-3-Phosphocholine + Average fatty acid | cytosol | - | - | -
Lysophospholipase L (acyl-glycerophosphoethanolamine) | H2O + 1-Acyl-sn-glycero-3-phosphoethanolamine <-> H+ + Average fatty acid + sn-glycero-3-Phosphoethanolamine | cytosol | - | - | -
phospholipase A2 | H2O + Phosphatidylcholine, yeast-specific <-> H+ + Average fatty acid + 1-Acyl-sn-glycerol-3-phosphocholine, yeast-specific | cytosol | - | - | -
Lyso-phosphatidylcholine acyltransferase acyltransferase, yeast-specific | Average acyl-CoA + 1-Acyl-sn-glycerol-3-phosphocholine, yeast-specific <-> CoA + Phosphatidylcholine, yeast-specific | cytosol | - | - | -
pyruvate carboxylase | H2O + Phosphatidylcholine, yeast-specific <-> H+ + Choline phosphate + 1,2-Diacylglycerol, yeast-specific | cytosol | - | - | -
Phosphatidylethanolamine ethanolaminephosphohydrolase | H2O + phosphatidylethanolamine, yeast-specific <-> H+ + Ethanolamine phosphate + 1,2-Diacylglycerol, yeast-specific | cytosol | - | - | -
S-adenosyl-L-methionine:1,2-diacyl-sn-glycerol 3-amino-3-carboxypropyltransferase | S-Adenosyl-L-methionine + 1,2-Diacylglycerol, yeast-specific <-> H+ + 5-Methylthioadenosine + Diacylglycerylhomoserine | cytosol | - | - | -
diacylglycerol cholinephosphotransferase, yeast-specific | 1,2-Diacylglycerol, yeast-specific + CDP-choline <-> H+ + CMP + Phosphatidylcholine, yeast-specific | cytosol | - | - | -
phospholipase D, yeast-specific | H2O + Phosphatidylcholine, yeast-specific <-> H+ + Choline + Phosphatidate, yeast-specific | cytosol | - | - | -
Choline kinase | ATP + Choline <-> H+ + ADP + Choline phosphate | cytosol | 2.7.1.32 | - | -
choline phosphate cytididyltransferase | H+ + CTP + Choline phosphate <-> Diphosphate + CDP-choline | cytosol | 2.7.7.15 | - | -
phosphatidate kinase, yeast-specific | ATP + Phosphatidate, yeast-specific <-> ADP + diacylglycerol pyrophosphate, yeast-specific | cytosol | - | - | -
lipid phosphate phosphatase, yeast-specific | H2O + diacylglycerol pyrophosphate, yeast-specific <-> H+ + Phosphate + Phosphatidate, yeast-specific | cytosol | - | - | -
Phosphatidylethanolamine phosphatidohydrolase | H2O + phosphatidylethanolamine, yeast-specific <-> H+ + Phosphatidate, yeast-specific + Ethanolamine | cytosol | - | - | -
Glycerophosphodiester phosphodiesterase (Glycerophosphoethanolamine) | H2O + sn-glycero-3-Phosphoethanolamine <-> H+ + Glycerol 3-phosphate + Ethanolamine | cytosol | 3.1.4.2, 3.1.4.46 | - | -
Ethanolamine kinase | ATP + Ethanolamine <-> H+ + ADP + Ethanolamine phosphate | cytosol | 2.7.1.82 | - | -
phosphoethanolamine cytidyltransferase | H+ + CTP + Ethanolamine phosphate <-> Diphosphate + CDP-ethanolamine | cytosol | 2.7.7.14 | - | -
Ethanolaminephosphotransferase, yeast-specific | 1,2-Diacylglycerol, yeast-specific + CDP-ethanolamine <-> H+ + CMP + phosphatidylethanolamine, yeast-specific | cytosol | - | - | -
Phosphlipase A (phosphatidylethanolamine) | H2O + phosphatidylethanolamine, yeast-specific <-> H+ + Average fatty acid + 1-Acyl-sn-glycero-3-phosphoethanolamine | cytosol | - | - | -
Acyl-CoA:1-acyl-sn-glycero-3-phosphoethanolamine O-acyltransferase | Average acyl-CoA + 1-Acyl-sn-glycero-3-phosphoethanolamine <-> CoA + phosphatidylethanolamine, yeast-specific | cytosol | - | - | -
phosphatidylethanolamine N-methyltransferase, yeast-specific | S-Adenosyl-L-methionine + phosphatidylethanolamine, yeast-specific <-> H+ + S-Adenosyl-L-homocysteine + Phosphatidyl-N-methylethanolamine, yeast-specific | cytosol | - | - | -
Phosphatidyl-N-methylethanolamine N-methyltransferase, yeast-specific | S-Adenosyl-L-methionine + Phosphatidyl-N-dimethylethanolamine <-> H+ + S-Adenosyl-L-homocysteine + Phosphatidylcholine, yeast-specific | cytosol | - | - | -
methylene-fatty-acyl-phospholipid synthase, yeast-specific | S-Adenosyl-L-methionine + Phosphatidyl-N-methylethanolamine, yeast-specific <-> H+ + S-Adenosyl-L-homocysteine + Phosphatidyl-N-dimethylethanolamine | cytosol | - | - | -
glycerol 3-phosphate acyltransferase (glycerol 3-phosphate), yeast-specific | Glycerol 3-phosphate + Average acyl-CoA <-> CoA + 1-Acyl-sn-glycerol 3-phosphate | cytosol | - | - | -
1-Acyl-glycerol-3-phosphate acyltransferase, yeast-specific | Average acyl-CoA + 1-Acyl-sn-glycerol 3-phosphate <-> CoA + Phosphatidate, yeast-specific | cytosol | - | - | -
diacylglycerol pyrophosphate phosphatase, yeast-specific | H2O + Phosphatidate, yeast-specific <-> Phosphate + 1,2-Diacylglycerol, yeast-specific | cytosol | - | - | -
1-phosphatidylinositol-4,5-bisphosphate phosphodiesterase, yeast-specific | H2O + 1-Phosphatidyl-D-myo-inositol 4,5-bisphosphate, yeast-specific <-> H+ + 1,2-Diacylglycerol, yeast-specific + 1D-myo-Inositol 1,4,5-trisphosphate | cytosol | - | - | -
CDP-Diacylglycerol synthetase, yeast-specific | H+ + CTP + Phosphatidate, yeast-specific <-> Diphosphate + CDP-diacylglycerol | cytosol | - | - | -
phosphatidylinositol synthase, yeast-specific | myo-Inositol + CDP-diacylglycerol <-> H+ + CMP + phosphatidyl-1D-myo-inositol, yeast-specific | cytosol | - | - | -
1-phosphatidylinositol 3-kinase, yeast-specific | ATP + phosphatidyl-1D-myo-inositol, yeast-specific <-> H+ + ADP + 1-Phosphatidyl-1D-myo-inositol 3-phosphate | cytosol | - | - | -
phosphatidylinositol-3-phosphate 5-kinase, yeast-specfic | ATP + 1-Phosphatidyl-1D-myo-inositol 3-phosphate <-> H+ + ADP + 1-Phosphatidyl-1D-myo-inositol 3,5-bisphosphate | cytosol | - | - | -
phosphatidylinositol 4-kinase, yeast-specific | ATP + phosphatidyl-1D-myo-inositol, yeast-specific <-> H+ + ADP + 1-Phosphatidyl-1D-myo-inositol 4-phosphate | cytosol | - | - | -
1-phosphatidylinositol-4,5-bisphosphate 5-phosphatase, yeast-specific | H2O + 1-Phosphatidyl-D-myo-inositol 4,5-bisphosphate, yeast-specific <-> Phosphate + 1-Phosphatidyl-1D-myo-inositol 4-phosphate | cytosol | - | - | -
phosphatidylinositol-4-phosphate 5-kinase, yeast-specfic | ATP + 1-Phosphatidyl-1D-myo-inositol 4-phosphate <-> H+ + ADP + 1-Phosphatidyl-D-myo-inositol 4,5-bisphosphate, yeast-specific | cytosol | - | - | -
phosphatidylserine synthase, yeast-specific | L-Serine + CDP-diacylglycerol <-> H+ + CMP + phosphatidylserine, yeast-specific | cytosol | - | - | -
myo-inositol 1-phosphatase | H2O + 1D-myo-Inositol 1-phosphate <-> Phosphate + myo-Inositol | cytosol | 3.1.3.25 | - | -
phosphatidylserine decarboxylase, yeast-specific, Golgi | H+ + phosphatidylserine, yeast-specific <-> CO2 + phosphatidylethanolamine, yeast-specific | Golgi Apparatus | - | - | -

Subsystem: Phospholipid Metabolism